A KEGG organism pathway
Organism: Mycolicibacterium aichiense (Prokaryotes > Bacteria > Actinomycetota > Mycolicibacterium) (part 8 of 9)
Genes are placed on KEGG's reference pathway by orthology. The organism may not use every step.

[Further reactions]
  3,4-Dihydroxyphenylacetaldehyde <=> 3,4-Dihydroxyphenylacetate. 3,4-Dihydroxyphenylacetaldehyde + NAD+ + H2O <=> 3,4-Dihydroxyphenylacetate + NADH + H+ (R03300, EC 1.2.1.39). Catalysed by phenylacetaldehyde dehydrogenase: MAIC_15120.
  3-Hydroxyanthranilate <=> Cinnavalininate. 2 3-Hydroxyanthranilate + 4 Oxygen <=> Cinnavalininate + 2 Superoxide + 2 Hydrogen peroxide + 2 H+ (R02670, EC 1.11.1.21, 1.11.1.6). Catalysed by catalase: MAIC_03540, MAIC_14190, MAIC_22460; catalase-peroxidase: katG2.
  Nicotinate D-ribonucleotide <=> Nicotinate. Nicotinate D-ribonucleotide + Diphosphate + ADP + Orthophosphate <=> Nicotinate + 5-Phospho-alpha-D-ribose 1-diphosphate + ATP + H2O + H+ (R01724, EC 6.3.4.21). Catalysed by nicotinate phosphoribosyltransferase: pncB (MAIC_39100).
  Nicotinate <=> Nicotinamide. Nicotinamide + H2O <=> Nicotinate + Ammonia (R01268, EC 3.5.1.19). Catalysed by nicotinamidase/pyrazinamidase: MAIC_26220.
  Nicotinate D-ribonucleotide <=> Deamino-NAD+. Deamino-NAD+ + H2O <=> AMP + Nicotinate D-ribonucleotide (R03004, EC 3.6.1.22, 3.6.1.9). Catalysed by NAD+ diphosphatase: nudC (MAIC_13810); nucleoside triphosphate diphosphatase: mazG.
  Nicotinate D-ribonucleotide <=> Nicotinate D-ribonucleoside. Nicotinate D-ribonucleotide + H2O <=> Nicotinate D-ribonucleoside + Orthophosphate (R03346, EC 3.1.3.5). Catalysed by 5'-nucleotidase: MAIC_08420; 5'-nucleotidase: MAIC_18640.
  Nicotinate D-ribonucleoside <=> Nicotinate. Nicotinate D-ribonucleoside + Orthophosphate <=> Nicotinate + alpha-D-Ribose 1-phosphate + H+ (R02295, EC 2.4.2.1). Catalysed by purine-nucleoside phosphorylase: punA.
  NAD+ <=> NADP+. ATP + NAD+ <=> ADP + NADP+ (R00104, EC 2.7.1.23). Catalysed by NAD+ kinase: ppnK (MAIC_31160).
  NAD+ <=> NADP+. NADPH + NAD+ <=> NADP+ + NADH (R00112, EC 1.6.1.1). Catalysed by NAD(P) transhydrogenase: sthA (MAIC_20630).
  NAD+ <=> Nicotinamide. NAD+ + Histone N6-acetyl-L-lysine + H2O <=> Nicotinamide + Histone-L-lysine + O-Acetyl-ADP-ribose + H+ (R10633, EC 2.3.1.286). Catalysed by NAD-dependent protein deacetylase/lipoamidase: cobB_3 (MAIC_43260).
  NAD+ <=> Nicotinamide. NAD+ + Protein N6-acetyl-L-lysine + H2O <=> Nicotinamide + Protein lysine + O-Acetyl-ADP-ribose + H+ (R10634, EC 2.3.1.286). Catalysed by NAD-dependent protein deacetylase/lipoamidase: cobB_3.
  NAD+ <=> NADP+. NADPH + NAD+ + H+ <=> NADP+ + NADH + H+ (R13176, EC 7.1.1.1). Catalysed by proton-translocating NAD(P)+ transhydrogenase subunit alpha: pntA (MAIC_54600); proton-translocating NAD(P)+ transhydrogenase subunit beta: pntB (MAIC_54610).
  dGDP <=> dGTP. dGTP + Pyruvate <=> dGDP + Phosphoenolpyruvate (R01858, EC 2.7.1.40). Catalysed by pyruvate kinase: pyk, MAIC_32900.
  dGDP <=> dGMP. ATP + dGMP <=> ADP + dGDP (R02090, EC 2.7.4.8). Catalysed by guanylate kinase: gmk.
  dCDP <=> dCMP. ATP + dCMP <=> ADP + dCDP (R01665, EC 2.7.4.25). Catalysed by CMP/dCMP kinase: cmk.
  Links Enzyme N6-(lipoyl)lysine + 4-Methyl-2-oxopentanoate and [Dihydrolipoyllysine-residue (2-methylpropanoyl)transferase] S-(3-methylbutanoyl)dihydrolipoyllysine. 4-Methyl-2-oxopentanoate + Enzyme N6-(lipoyl)lysine <=> [Dihydrolipoyllysine-residue (2-methylpropanoyl)transferase] S-(3-methylbutanoyl)dihydrolipoyllysine + CO2 (R01702, EC 1.2.4.4). Catalysed by 2-oxoisovalerate dehydrogenase E1 component subunit alpha: MAIC_37110; 2-oxoisovalerate dehydrogenase E1 component subunit beta: MAIC_37100.
  L-Alanine <=> Pyruvate. L-Alanine + NAD+ + H2O <=> Pyruvate + Ammonia + NADH + H+ (R00396, EC 1.4.1.1). Catalysed by alanine dehydrogenase: ald (MAIC_19870).
  L-Alanine <=> D-Alanine (R00401, EC 5.1.1.1). Catalysed by alanine racemase: alr_1 (MAIC_11120), alr_2 (MAIC_37800).
  Formate <=> Oxalate. Oxalate <=> Formate + CO2 (R00522, EC 4.1.1.2). Catalysed by oxalate decarboxylase: MAIC_40180.
  L-Citrulline <=> L-Arginine. L-Arginine + H2O <=> L-Citrulline + Ammonia (R00552, EC 3.5.3.6). Catalysed by arginine deiminase: arcA_1 (MAIC_10110), arcA_2 (MAIC_45990).
  4-Guanidinobutanamide <=> 4-Guanidinobutanoate. 4-Guanidinobutanamide + H2O <=> 4-Guanidinobutanoate + Ammonia (R03180, EC 3.5.1.4). Catalysed by amidase: amiC, MAIC_28350, amiA2, amiB2.
  4-Guanidinobutanoate <=> 4-Aminobutanoate. 4-Guanidinobutanoate + H2O <=> 4-Aminobutanoate + Urea (R01990, EC 3.5.3.7). Catalysed by guanidinobutyrase: speB_2 (MAIC_08670).
  Indole <=> L-Tryptophan. L-Serine + Indole <=> L-Tryptophan + H2O (R00674, EC 4.2.1.20). Catalysed by tryptophan synthase alpha chain: trpA; tryptophan synthase beta chain: trpB.
  Pyridoxal phosphate <=> Pyridoxamine phosphate. Pyridoxamine phosphate + H2O + Oxygen <=> Pyridoxal phosphate + Ammonia + Hydrogen peroxide (R00277, EC 1.4.3.5). Catalysed by pyridoxamine 5'-phosphate oxidase: pdxH.
  D-Gluconic acid <=> 6-Phospho-D-gluconate. ATP + D-Gluconic acid <=> ADP + 6-Phospho-D-gluconate (R01737, EC 2.7.1.12). Catalysed by gluconokinase: aroK_2 (MAIC_26100).
  O-Phospho-L-serine <=> L-Cysteine. O-Phospho-L-serine + Hydrogen sulfide <=> L-Cysteine + Orthophosphate (R07274, EC 2.5.1.47). Catalysed by cysteine synthase: MAIC_02460, MAIC_04010.
  Thiamine <=> 5-(2-Hydroxyethyl)-4-methylthiazole + 4-Amino-5-hydroxymethyl-2-methylpyrimidine. Thiamine + H2O <=> 4-Amino-5-hydroxymethyl-2-methylpyrimidine + 5-(2-Hydroxyethyl)-4-methylthiazole + H+ (R02133, EC 3.5.99.2). Catalysed by thiaminase (transcriptional activator TenA): MAIC_00890.
  4-Amino-5-aminomethyl-2-methylpyrimidine <=> 4-Amino-5-hydroxymethyl-2-methylpyrimidine. 4-Amino-5-aminomethyl-2-methylpyrimidine + H2O <=> 4-Amino-5-hydroxymethyl-2-methylpyrimidine + Ammonia (R09993, EC 3.5.99.2). Catalysed by thiaminase (transcriptional activator TenA): MAIC_00890.
  Tryptamine <=> Indole-3-acetaldehyde. Tryptamine + H2O + Oxygen <=> Indole-3-acetaldehyde + Ammonia + Hydrogen peroxide (R02173, EC 1.4.3.4). Catalysed by monoamine oxidase: MAIC_02990, aofH, MAIC_36520.
  Androstenedione <=> Androsta-1,4-diene-3,17-dione. Androstenedione + Acceptor <=> Androsta-1,4-diene-3,17-dione + Reduced acceptor (R09884, EC 1.3.99.4). Catalysed by 3-oxosteroid 1-dehydrogenase: ksdD (MAIC_05720), MAIC_26450, MAIC_26590, MAIC_37900, MAIC_37950.
  Androsta-1,4-diene-3,17-dione <=> 9alpha-Hydroxyandrosta-1,4-diene-3,17-dione. Androsta-1,4-diene-3,17-dione + 2 Reduced ferredoxin + 2 H+ + Oxygen <=> 9alpha-Hydroxyandrosta-1,4-diene-3,17-dione + 2 Oxidized ferredoxin + H2O (R09860, EC 1.14.15.30). Catalysed by 3-ketosteroid 9alpha-monooxygenase subunit A: kshA (MAIC_05860), MAIC_07830, MAIC_26600, MAIC_30570, MAIC_56030; 3-ketosteroid 9alpha-monooxygenase subunit B: hmp (MAIC_05160).
  3-Hydroxy-9,10-secoandrosta-1,3,5(10)-triene-9,17-dione <=> 3,4-Dihydroxy-9,10-secoandrosta-1,3,5(10)-triene-9,17-dione. 3-Hydroxy-9,10-secoandrosta-1,3,5(10)-triene-9,17-dione + Reduced FMN + Oxygen <=> 3,4-Dihydroxy-9,10-secoandrosta-1,3,5(10)-triene-9,17-dione + FMN + H2O (R09819, EC 1.14.14.12). Catalysed by 3-hydroxy-9,10-secoandrosta-1,3,5(10)-triene-9,17-dione monooxygenase: MAIC_05170, MAIC_23250, MAIC_26800, MAIC_26940; 3-hydroxy-9,10-secoandrosta-1,3,5(10)-triene-9,17-dione monooxygenase reductase component: MAIC_05190.
  3,4-Dihydroxy-9,10-secoandrosta-1,3,5(10)-triene-9,17-dione <=> 3-Hydroxy-5,9,17-trioxo-4,5:9,10-disecoandrosta-1(10),2-dien-4-oate. 3,4-Dihydroxy-9,10-secoandrosta-1,3,5(10)-triene-9,17-dione + Oxygen <=> 3-Hydroxy-5,9,17-trioxo-4,5:9,10-disecoandrosta-1(10),2-dien-4-oate (R04597, EC 1.13.11.25). Catalysed by 3,4-dihydroxy-9,10-secoandrosta-1,3,5(10)-triene-9,17-dione 4,5-dioxygenase: MAIC_05180, MAIC_26790, MAIC_26930.
  3-Hydroxy-5,9,17-trioxo-4,5:9,10-disecoandrosta-1(10),2-dien-4-oate <=> 3-[(3aS,4S,7aS)-7a-Methyl-1,5-dioxo-octahydro-1H-inden-4-yl]propanoate. 3-Hydroxy-5,9,17-trioxo-4,5:9,10-disecoandrosta-1(10),2-dien-4-oate + H2O <=> 3-[(3aS,4S,7aS)-7a-Methyl-1,5-dioxo-octahydro-1H-inden-4-yl]propanoate + (2Z,4Z)-2-Hydroxyhexa-2,4-dienoate (R09883, EC 3.7.1.17). Catalysed by 4,5:9,10-diseco-3-hydroxy-5,9,17-trioxoandrosta-1(10),2-diene-4-oate hydrolase: MAIC_16360.
  3-[(3aS,4S,7aS)-7a-Methyl-1,5-dioxo-octahydro-1H-inden-4-yl]propanoate <=> 3-[(3aS,4S,7aS)-7a-Methyl-1,5-dioxo-octahydro-1H-inden-4-yl]propanoyl-CoA. ATP + 3-[(3aS,4S,7aS)-7a-Methyl-1,5-dioxo-octahydro-1H-inden-4-yl]propanoate + CoA <=> AMP + Diphosphate + 3-[(3aS,4S,7aS)-7a-Methyl-1,5-dioxo-octahydro-1H-inden-4-yl]propanoyl-CoA (R10769, EC 6.2.1.41). Catalysed by HIP---CoA ligase: fadD3 (MAIC_05290), MAIC_37640.
  Thymine <=> Thymidine. Thymidine + Orthophosphate <=> Thymine + 2-Deoxy-D-ribose 1-phosphate (R01570, EC 2.4.2.4). Catalysed by thymidine phosphorylase: deoA (MAIC_12340).
  dTTP <=> dTMP. dTTP + H2O <=> dTMP + Diphosphate (R11323, EC 3.6.1.9, 3.6.1.-). Catalysed by nucleoside triphosphate diphosphatase: mazG; nucleoside triphosphate pyrophosphatase: MAIC_12870.
  Thymidine <=> dTMP. dTMP + H2O <=> Thymidine + Orthophosphate (R01569, EC 3.1.3.5). Catalysed by 5'-nucleotidase: MAIC_08420; 5'-nucleotidase: MAIC_18640.
  7,8-Diaminononanoate <=> 8-Amino-7-(carboxyamino)nonanoate. 7,8-Diaminononanoate + CO2 <=> 8-Amino-7-(carboxyamino)nonanoate (R12933, EC 6.3.3.3). Catalysed by dethiobiotin synthetase: bioD.
  Pimeloyl-CoA <=> 6-Carboxyhex-2-enoyl-CoA. Pimeloyl-CoA + NAD+ <=> 6-Carboxyhex-2-enoyl-CoA + NADH + H+ (R05311, EC 1.3.1.62). Catalysed by pimeloyl-CoA dehydrogenase large subunit: MAIC_32470; pimeloyl-CoA dehydrogenase small subunit: MAIC_16500.
  3-Hydroxypimeloyl-CoA <=> 3-Oxopimeloyl-CoA. 3-Hydroxypimeloyl-CoA + NAD+ <=> 3-Oxopimeloyl-CoA + NADH + H+ (R05305, EC 1.1.1.35). Catalysed by 3-hydroxyacyl-CoA dehydrogenase / enoyl-CoA hydratase / 3-hydroxybutyryl-CoA epimerase: fadB.
  3-Oxopimeloyl-CoA <=> Glutaryl-CoA. 3-Oxopimeloyl-CoA + CoA <=> Glutaryl-CoA + Acetyl-CoA (R05586, EC 2.3.1.16). Catalysed by acetyl-CoA acyltransferase: MAIC_07560, MAIC_22710, ltp1_1, MAIC_38560, MAIC_43400, ltp1_2, MAIC_50650.
  Biotin <=> Biotinyl-5'-AMP. ATP + Biotin <=> Diphosphate + Biotinyl-5'-AMP (R01074, EC 6.3.4.15). Catalysed by BirA family transcriptional regulator, biotin operon repressor / biotin---[acetyl-CoA-carboxylase] ligase: MAIC_12950.
  Biotinyl-5'-AMP <=> Holo-[carboxylase]. Biotinyl-5'-AMP + Apo-[carboxylase] <=> AMP + Holo-[carboxylase] (R05145, EC 6.3.4.15). Catalysed by BirA family transcriptional regulator, biotin operon repressor / biotin---[acetyl-CoA-carboxylase] ligase: MAIC_12950.
  (S)-Allantoin <=> (R)(-)-Allantoin (R03925, EC 5.1.99.3). Catalysed by allantoin racemase: MAIC_04500, MAIC_29970.
  Allantoate <=> (S)-Ureidoglycine. Allantoate + H2O <=> (S)-Ureidoglycine + Ammonia + CO2 (R02423, EC 3.5.3.9). Catalysed by allantoate deiminase: MAIC_53480.
  Urea <=> Urea-1-carboxylate. ATP + Urea + HCO3- <=> ADP + Orthophosphate + Urea-1-carboxylate (R00774, EC 6.3.4.6). Catalysed by urea/guanidine carboxylase: MAIC_33870.
  Urea <=> HCO3-. Urea + 2 H2O <=> HCO3- + 2 Ammonia (R13420, EC 3.5.1.5). Catalysed by urease subunit alpha: ureC (MAIC_29470); urease subunit beta: ureB (MAIC_29480); urease subunit gamma: ureA (MAIC_29490).
  HCO3- <=> CO2. HCO3- + H+ <=> CO2 + H2O (R10092, EC 4.2.1.1). Catalysed by carbonic anhydrase: mtcA2 (MAIC_04960), MAIC_16930, cynT (MAIC_33700), MAIC_35400, MAIC_40280.
  ADP-glucose <=> alpha-Maltose 1-phosphate. ADP-glucose + D-Glucose 1-phosphate <=> ADP + alpha-Maltose 1-phosphate (R11530, EC 2.4.1.342). Catalysed by alpha-maltose-1-phosphate synthase: MAIC_41730.
  alpha-Maltose 1-phosphate <=> Amylose. alpha-Maltose 1-phosphate + Amylose(n) <=> Orthophosphate + Amylose(n+2) (R09994, EC 2.4.99.16). Catalysed by starch synthase (maltosyl-transferring): glgE (MAIC_39160).
  Starch <=> Dextrin. Starch <=> Dextrin + Maltose (R02112, EC 3.2.1.133). Catalysed by cyclomaltodextrinase / maltogenic alpha-amylase / neopullulanase: MAIC_29150.
  Cyclomaltodextrin <=> Maltodextrin. Cyclomaltodextrin + H2O <=> Maltodextrin (R03122, EC 3.2.1.54). Catalysed by cyclomaltodextrinase / maltogenic alpha-amylase / neopullulanase: MAIC_29150.
  Maltodextrin <=> Maltose. Maltodextrin + H2O <=> Maltose (R11262, EC 3.2.1.133). Catalysed by cyclomaltodextrinase / maltogenic alpha-amylase / neopullulanase: MAIC_29150.
  Maltose <=> D-Glucose. Maltose + H2O <=> 2 D-Glucose (R00028, EC 3.2.1.20). Catalysed by alpha-glucosidase: MAIC_36720.
  Maltose <=> D-Glucose. Amylose + n D-Glucose <=> n Maltose (R05196, EC 2.4.1.25). Catalysed by 4-alpha-glucanotransferase: malQ_1, malQ_2.
  Maltose <=> alpha-Maltose 1-phosphate. ATP + Maltose <=> ADP + alpha-Maltose 1-phosphate (R09945, EC 2.7.1.175). Catalysed by maltokinase: MAIC_53100, mak (MAIC_55420).
  S-Adenosyl-L-homocysteine <=> S-Inosyl-L-homocysteine. S-Adenosyl-L-homocysteine + H2O <=> S-Inosyl-L-homocysteine + Ammonia (R00193, EC 3.5.4.28). Catalysed by 5-methylthioadenosine/S-adenosylhomocysteine deaminase: MAIC_53520.
  4a-Hydroxytetrahydrobiopterin <=> Dihydrobiopterin. 4a-Hydroxytetrahydrobiopterin <=> Dihydrobiopterin + H2O (R04734, EC 4.2.1.96). Catalysed by 4a-hydroxytetrahydrobiopterin dehydratase: MAIC_19550, MAIC_42250.
  Tetrahydrobiopterin <=> 7,8-Dihydrobiopterin. Tetrahydrobiopterin + NADP+ <=> 7,8-Dihydrobiopterin + NADPH + H+ (R11765, EC 1.5.1.3). Catalysed by dihydrofolate reductase: folA.
  Tyramine <=> 4-Hydroxyphenylacetaldehyde. Tyramine + H2O + Oxygen <=> 4-Hydroxyphenylacetaldehyde + Ammonia + Hydrogen peroxide (R02382, EC 1.4.3.21, 1.4.3.4). Catalysed by monoamine oxidase: MAIC_02990, aofH, MAIC_36520; primary-amine oxidase: MAIC_18840.
  Trehalose dimycolate <=> Mycolic acid. Trehalose dimycolate + H2O <=> Mycolic acid + Trehalose monomycolate (R13279). Catalysed by trehalose dimycolate hydrolase: MAIC_10750, MAIC_33290; trehalose dimycolate hydrolase: MAIC_15670.
  1,3-Diaminopropane <=> 3-Aminopropanal. 1,3-Diaminopropane + Oxygen + H2O <=> 3-Aminopropanal + Ammonia + Hydrogen peroxide (R03139, EC 1.4.3.21). Catalysed by primary-amine oxidase: MAIC_18840.
  Ectoine <=> 5-Hydroxyectoine. Ectoine + 2-Oxoglutarate + Oxygen <=> 5-Hydroxyectoine + Succinate + CO2 (R08050, EC 1.14.11.55). Catalysed by ectoine hydroxylase: thpD (MAIC_44760).
  Galactosylceramide <=> Sulfatide. Sulfatide + H2O <=> Galactosylceramide + Sulfate (R04856, EC 3.1.6.1). Catalysed by arylsulfatase: MAIC_43760, atsA (MAIC_56960).
  Reduced FMN <=> Dimethylbenzimidazole. Reduced FMN + Oxygen <=> Dimethylbenzimidazole + D-Erythrose 4-phosphate + H2O (R09083, EC 1.13.11.79). Catalysed by 5,6-dimethylbenzimidazole synthase: bluB (MAIC_14610).
  S-(Hydroxymethyl)glutathione <=> S-Formylglutathione. S-(Hydroxymethyl)glutathione + NAD+ <=> S-Formylglutathione + NADH + H+ (R06983, EC 1.1.1.284). Catalysed by S-(hydroxymethyl)glutathione dehydrogenase / alcohol dehydrogenase: MAIC_06450.
  Methylamine <=> N-Methyl-L-glutamate. Methylamine + L-Glutamate <=> Ammonia + N-Methyl-L-glutamate (R01586, EC 2.1.1.21). Catalysed by methylamine---glutamate N-methyltransferase subunit A: MAIC_03430; methylamine---glutamate N-methyltransferase subunit B: MAIC_03420; methylamine---glutamate N-methyltransferase subunit C: MAIC_03410.
  Molybdoenzyme molybdenum cofactor <=> Guanylyl molybdenum cofactor. Molybdoenzyme molybdenum cofactor + GTP <=> Guanylyl molybdenum cofactor + Diphosphate (R11581, EC 2.7.7.77). Catalysed by molybdenum cofactor guanylyltransferase: mobA (MAIC_36070).
  Dopamine <=> 3,4-Dihydroxyphenylacetaldehyde. Dopamine + H2O + Oxygen <=> 3,4-Dihydroxyphenylacetaldehyde + Ammonia + Hydrogen peroxide (R04300, EC 1.4.3.21, 1.4.3.4). Catalysed by monoamine oxidase: MAIC_02990, aofH, MAIC_36520; primary-amine oxidase: MAIC_18840.
  Dopamine <=> 3-Methoxytyramine. S-Adenosyl-L-methionine + Dopamine <=> S-Adenosyl-L-homocysteine + 3-Methoxytyramine (R04301, EC 2.1.1.6). Catalysed by catechol O-methyltransferase: MAIC_09910.
  3-Methoxytyramine <=> 3-Methoxy-4-hydroxyphenylacetaldehyde. 3-Methoxytyramine + H2O + Oxygen <=> 3-Methoxy-4-hydroxyphenylacetaldehyde + Hydrogen peroxide + Ammonia (R04890, EC 1.4.3.4). Catalysed by monoamine oxidase: MAIC_02990, aofH, MAIC_36520.
  Homovanillate <=> 3,4-Dihydroxyphenylacetate. S-Adenosyl-L-methionine + 3,4-Dihydroxyphenylacetate <=> S-Adenosyl-L-homocysteine + Homovanillate (R03304, EC 2.1.1.6). Catalysed by catechol O-methyltransferase: MAIC_09910.
  5-Oxoproline <=> L-Glutamate. ATP + 5-Oxoproline + 2 H2O <=> ADP + Orthophosphate + L-Glutamate (R00251, EC 3.5.2.9). Catalysed by 5-oxoprolinase (ATP-hydrolysing) subunit A: MAIC_05080.
  Propanoate <=> Propanoyl-CoA. ATP + Propanoate + CoA <=> ADP + Orthophosphate + Propanoyl-CoA (R00920, EC 6.2.1.13). Catalysed by acetate---CoA ligase (ADP-forming): MAIC_44460.
  Propanoate <=> Propanoyl-CoA. ATP + Propanoate + CoA <=> AMP + Diphosphate + Propanoyl-CoA (R00925, EC 6.2.1.1, 6.2.1.17). Catalysed by acetyl-CoA synthetase: MAIC_04190, acsA; propionyl-CoA synthetase: MAIC_09230.
  Propanoate <=> Propanoyl phosphate. ATP + Propanoate <=> ADP + Propanoyl phosphate (R01353, EC 2.7.2.1). Catalysed by acetate kinase: ackA.
  D-Galactosamine 6-phosphate <=> D-Tagatose 6-phosphate. D-Galactosamine 6-phosphate + H2O <=> D-Tagatose 6-phosphate + Ammonia (R08365, EC 3.5.99.-). Catalysed by D-galactosamine 6-phosphate deaminase/isomerase: MAIC_26530.
  D-Tagatose 6-phosphate <=> D-Tagatose 1,6-bisphosphate. D-Tagatose 6-phosphate + ATP <=> D-Tagatose 1,6-bisphosphate + ADP (R03236, EC 2.7.1.11). Catalysed by 6-phosphofructokinase 2: MAIC_21280; ATP-dependent phosphofructokinase / diphosphate-dependent phosphofructokinase: pfkA.
  D-Tagatose 1,6-bisphosphate <=> D-Glyceraldehyde 3-phosphate. D-Tagatose 1,6-bisphosphate <=> Glycerone phosphate + D-Glyceraldehyde 3-phosphate (R01069, EC 4.1.2.40). Catalysed by D-tagatose-1,6-bisphosphate aldolase subunit GatZ/KbaZ: MAIC_26540.
  D-Tagatose 6-phosphate <=> D-Tagatose 1,6-bisphosphate. CTP + D-Tagatose 6-phosphate <=> CDP + D-Tagatose 1,6-bisphosphate (R03237, EC 2.7.1.11). Catalysed by 6-phosphofructokinase 2: MAIC_21280.
  D-Tagatose 6-phosphate <=> D-Tagatose 1,6-bisphosphate. UTP + D-Tagatose 6-phosphate <=> UDP + D-Tagatose 1,6-bisphosphate (R03238, EC 2.7.1.11). Catalysed by 6-phosphofructokinase 2: MAIC_21280.
  D-Tagatose 6-phosphate <=> D-Tagatose 1,6-bisphosphate. ITP + D-Tagatose 6-phosphate <=> IDP + D-Tagatose 1,6-bisphosphate (R03239, EC 2.7.1.11). Catalysed by 6-phosphofructokinase 2: MAIC_21280.
  myo-Inositol 4-phosphate <=> myo-Inositol. myo-Inositol 4-phosphate + H2O <=> myo-Inositol + Orthophosphate (R01186, EC 3.1.3.25). Catalysed by myo-inositol-1(or 4)-monophosphatase: suhB, MAIC_23340, impA.
  N-Carbamoylputrescine <=> Putrescine. N-Carbamoylputrescine + H2O <=> Putrescine + CO2 + Ammonia (R01152, EC 3.5.1.53). Catalysed by N-carbamoylputrescine amidase: MAIC_56150.
  4-Aminobutyraldehyde <=> 4-Aminobutanoate. 4-Aminobutyraldehyde + NADP+ + H2O <=> 4-Aminobutanoate + NADPH + H+ (R01986, EC 1.2.1.3). Catalysed by aldehyde dehydrogenase (NAD+): MAIC_06520, MAIC_07790, MAIC_10120, MAIC_29280, MAIC_30340, MAIC_34040, MAIC_38330, MAIC_41100, MAIC_53250, MAIC_54670.
  4-Aminobutyraldehyde <=> 4-Aminobutanoate. 4-Aminobutyraldehyde + NAD+ + H2O <=> 4-Aminobutanoate + NADH + H+ (R02549, EC 1.2.1.19, 1.2.1.3). Catalysed by aldehyde dehydrogenase (NAD+): MAIC_06520, MAIC_07790, MAIC_10120, MAIC_29280, MAIC_30340, MAIC_34040, MAIC_38330, MAIC_41100, MAIC_53250, MAIC_54670; aminobutyraldehyde dehydrogenase: MAIC_22070.
  N-Methylputrescine <=> 1-Methylpyrrolinium. N-Methylputrescine + Oxygen + H+ <=> 1-Methylpyrrolinium + Hydrogen peroxide + Ammonia (R04027, EC 1.4.3.21). Catalysed by primary-amine oxidase: MAIC_18840.
  Spermidine <=> Putrescine. Spermidine + Oxygen + H2O <=> Putrescine + 3-Aminopropanal + Hydrogen peroxide (R09077, EC 1.5.3.17). Catalysed by polyamine oxidase: MAIC_40090.
  L-Noradrenaline <=> 3,4-Dihydroxymandelaldehyde. L-Noradrenaline + H2O + Oxygen <=> 3,4-Dihydroxymandelaldehyde + Ammonia + Hydrogen peroxide (R02532, EC 1.4.3.4). Catalysed by monoamine oxidase: MAIC_02990, aofH, MAIC_36520.
  3,4-Dihydroxymandelaldehyde <=> L-Adrenaline. L-Adrenaline + H2O + Oxygen <=> 3,4-Dihydroxymandelaldehyde + Methylamine + Hydrogen peroxide (R02919, EC 1.4.3.4). Catalysed by monoamine oxidase: MAIC_02990, aofH, MAIC_36520.
  L-Adrenaline <=> L-Metanephrine. S-Adenosyl-L-methionine + L-Adrenaline <=> S-Adenosyl-L-homocysteine + L-Metanephrine (R02920, EC 2.1.1.6). Catalysed by catechol O-methyltransferase: MAIC_09910.
  L-Metanephrine <=> 3-Methoxy-4-hydroxyphenylglycolaldehyde. L-Metanephrine + H2O + Oxygen <=> 3-Methoxy-4-hydroxyphenylglycolaldehyde + Hydrogen peroxide + Methylamine (R04894, EC 1.4.3.4). Catalysed by monoamine oxidase: MAIC_02990, aofH, MAIC_36520.
  3,4-Dihydroxymandelaldehyde <=> 3,4-Dihydroxyphenylethyleneglycol. 3,4-Dihydroxyphenylethyleneglycol + NAD+ <=> 3,4-Dihydroxymandelaldehyde + NADH + H+ (R04880, EC 1.1.1.1). Catalysed by alcohol dehydrogenase: MAIC_51860; S-(hydroxymethyl)glutathione dehydrogenase / alcohol dehydrogenase: MAIC_06450; alcohol dehydrogenase, propanol-preferring: MAIC_10890, adhA, MAIC_42020.
  3,4-Dihydroxyphenylethyleneglycol <=> 3-Methoxy-4-hydroxyphenylethyleneglycol. S-Adenosyl-L-methionine + 3,4-Dihydroxyphenylethyleneglycol <=> S-Adenosyl-L-homocysteine + 3-Methoxy-4-hydroxyphenylethyleneglycol (R04881, EC 2.1.1.6). Catalysed by catechol O-methyltransferase: MAIC_09910.
  3,4-Dihydroxymandelate <=> 3-Methoxy-4-hydroxymandelate. S-Adenosyl-L-methionine + 3,4-Dihydroxymandelate <=> S-Adenosyl-L-homocysteine + 3-Methoxy-4-hydroxymandelate (R04887, EC 2.1.1.6). Catalysed by catechol O-methyltransferase: MAIC_09910.
  L-Noradrenaline <=> L-Normetanephrine. S-Adenosyl-L-methionine + L-Noradrenaline <=> S-Adenosyl-L-homocysteine + L-Normetanephrine (R02534, EC 2.1.1.6). Catalysed by catechol O-methyltransferase: MAIC_09910.
  L-Normetanephrine <=> 3-Methoxy-4-hydroxyphenylglycolaldehyde. L-Normetanephrine + H2O + Oxygen <=> 3-Methoxy-4-hydroxyphenylglycolaldehyde + Ammonia + Hydrogen peroxide (R04893, EC 1.4.3.4). Catalysed by monoamine oxidase: MAIC_02990, aofH, MAIC_36520.
  Creatinine <=> Creatine. Creatinine + H2O <=> Creatine (R01884, EC 3.5.2.10). Catalysed by creatinine amidohydrolase: MAIC_08630, MAIC_35610.
  Creatinine <=> N-Methylhydantoin. Creatinine + H2O <=> N-Methylhydantoin + Ammonia (R02922, EC 3.5.4.21). Catalysed by cytosine/creatinine deaminase: MAIC_36630.
  L-Glutamate 5-semialdehyde <=> L-Glutamate. L-Glutamate 5-semialdehyde + NAD+ + H2O <=> L-Glutamate + NADH + H+ (R00245, EC 1.2.1.88). Catalysed by 1-pyrroline-5-carboxylate dehydrogenase: pruA.
  3'-Phosphoadenylyl sulfate <=> Adenylyl sulfate. 3'-Phosphoadenylyl sulfate + H2O <=> Adenylyl sulfate + Orthophosphate (R00508, EC 3.1.3.7). Catalysed by 3'(2'), 5'-bisphosphate nucleotidase: MAIC_32500, MAIC_40250; bifunctional oligoribonuclease and PAP phosphatase NrnA: MAIC_19640.
  UDP-L-arabinose <=> UDP-L-arabinofuranose (R09009, EC 5.4.99.9). Catalysed by UDP-galactopyranose mutase: glf.
  Raffinose <=> Sucrose. Raffinose + H2O <=> D-Galactose + Sucrose (R01103, EC 3.2.1.22). Catalysed by alpha-galactosidase: MAIC_26500; alpha-galactosidase: MAIC_02180.
  Melibiose <=> D-Glucose. Melibiose + H2O <=> D-Galactose + D-Glucose (R01101, EC 3.2.1.22). Catalysed by alpha-galactosidase: MAIC_26500; alpha-galactosidase: MAIC_02180.
  D-Gal alpha 1->6D-Gal alpha 1->6D-Glucose <=> D-Galactose. D-Gal alpha 1->6D-Gal alpha 1->6D-Glucose + H2O <=> D-Galactose + Melibiose (R05549, EC 3.2.1.22). Catalysed by alpha-galactosidase: MAIC_26500; alpha-galactosidase: MAIC_02180.
  Raffinose <=> Stachyose. Stachyose + H2O <=> Raffinose + D-Galactose (R03634, EC 3.2.1.22). Catalysed by alpha-galactosidase: MAIC_26500; alpha-galactosidase: MAIC_02180.
  sn-Glycerol 3-phosphate <=> Glycerol. sn-Glycerol 3-phosphate + H2O <=> Glycerol + Orthophosphate (R00841, EC 3.1.3.21). Catalysed by glycerol-1-phosphatase: MAIC_31190.
  sn-Glycerol 3-phosphate <=> Glycerone phosphate. sn-Glycerol 3-phosphate + NAD+ <=> Glycerone phosphate + NADH + H+ (R00842, EC 1.1.1.94). Catalysed by glycerol-3-phosphate dehydrogenase (NAD(P)+): gpsA (MAIC_18070), gpsA2 (MAIC_47860).
  sn-Glycerol 3-phosphate <=> Glycerone phosphate. sn-Glycerol 3-phosphate + NADP+ <=> Glycerone phosphate + NADPH + H+ (R00844, EC 1.1.1.94). Catalysed by glycerol-3-phosphate dehydrogenase (NAD(P)+): gpsA, gpsA2.
  sn-Glycerol 3-phosphate <=> Glycerol. ATP + Glycerol <=> ADP + sn-Glycerol 3-phosphate (R00847, EC 2.7.1.30). Catalysed by glycerol kinase: glpK_1 (MAIC_00230), glpK_2 (MAIC_00260), glpK_3 (MAIC_03680), MAIC_19390, MAIC_57210.
  sn-Glycerol 3-phosphate <=> Glycerone phosphate. sn-Glycerol 3-phosphate + FAD <=> Glycerone phosphate + FADH2 (R00848, EC 1.1.5.3). Catalysed by glycerol-3-phosphate dehydrogenase: MAIC_00220, glpD2 (MAIC_12530), MAIC_19380, glpD1 (MAIC_34270), MAIC_57180.
  Acylglycerone phosphate <=> O-Alkylglycerone phosphate. Acylglycerone phosphate + Long-chain alcohol <=> O-Alkylglycerone phosphate + Long-chain acid anion (R04311, EC 2.5.1.26). Catalysed by alkyldihydroxyacetonephosphate synthase: MAIC_34290.
  1,2-Diacyl-sn-glycerol <=> Phosphatidate. ATP + 1,2-Diacyl-sn-glycerol <=> ADP + Phosphatidate (R02240, EC 2.7.1.107). Catalysed by diacylglycerol kinase (ATP): MAIC_34300.
  N-Acetyl-D-glucosamine 6-phosphate <=> D-Glucosamine 6-phosphate. N-Acetyl-D-glucosamine 6-phosphate + H2O <=> D-Glucosamine 6-phosphate + Acetate (R02059, EC 3.5.1.25). Catalysed by N-acetylglucosamine-6-phosphate deacetylase: nagA (MAIC_01180).
  Phytic acid <=> Inositol 1,2,3,5,6-pentakisphosphate. Phytic acid + H2O <=> Inositol 1,2,3,5,6-pentakisphosphate + Orthophosphate (R03372, EC 3.1.3.26). Catalysed by 4-phytase / acid phosphatase: appA.
  Lactosylceramide <=> Globotriaosylceramide. H2O + Globotriaosylceramide <=> D-Galactose + Lactosylceramide (R05961, EC 3.2.1.22). Catalysed by alpha-galactosidase: MAIC_26500; alpha-galactosidase: MAIC_02180.
  CDP-diacylglycerol <=> Phosphatidylglycerophosphate. CDP-diacylglycerol + sn-Glycerol 3-phosphate <=> CMP + Phosphatidylglycerophosphate (R01801, EC 2.7.8.5). Catalysed by CDP-diacylglycerol---glycerol-3-phosphate 3-phosphatidyltransferase: pgsA (MAIC_20240).
  CDP-diacylglycerol + Phosphatidylglycerol <=> Cardiolipin. Phosphatidylglycerol + CDP-diacylglycerol <=> Cardiolipin + CMP (R02030, EC 2.7.8.41). Catalysed by cardiolipin synthase (CMP-forming): MAIC_29720.
  D-Glucose 6-phosphate <=> D-Glucose. ATP + D-Glucose <=> ADP + D-Glucose 6-phosphate (R00299, EC 2.7.1.2). Catalysed by glucokinase: MAIC_46230.
  D-Glucose 6-phosphate <=> D-Fructose 6-phosphate (R00771, EC 5.3.1.9). Catalysed by glucose-6-phosphate isomerase: pgi.
  D-Glucose 6-phosphate <=> 1D-myo-Inositol 3-phosphate (R07324, EC 5.5.1.4). Catalysed by myo-inositol-1-phosphate synthase: MAIC_56810.
  D-Ornithine <=> D-Arginine. D-Arginine + H2O <=> D-Ornithine + Urea (R02458, EC 3.5.3.10). Catalysed by guanidinobutyrase / D-arginase: speB_1 (MAIC_08660), speB_4 (MAIC_32130).
  Cys-Gly <=> Glycine + L-Cysteine. Cys-Gly + H2O <=> L-Cysteine + Glycine (R00899, EC 3.4.11.1, 3.4.11.2). Catalysed by leucyl aminopeptidase: pepA_2 (MAIC_33570); aminopeptidase N: pepN (MAIC_36660).
  R-S-Cysteinylglycine <=> S-Substituted L-cysteine. R-S-Cysteinylglycine + H2O <=> S-Substituted L-cysteine + Glycine (R04951, EC 3.4.11.1, 3.4.11.2). Catalysed by leucyl aminopeptidase: pepA_2; aminopeptidase N: pepN.
  Glutathione disulfide <=> Glutathione. Hydrogen peroxide + 2 Glutathione <=> Glutathione disulfide + 2 H2O (R00274, EC 1.11.1.9). Catalysed by glutathione peroxidase: MAIC_06900.
  Nitroalkane <=> Nitrite. Ethylnitronate + Oxygen + Reduced FMN <=> Acetaldehyde + Nitrite + FMN + H2O (R00025, EC 1.13.12.16). Catalysed by nitronate monooxygenase: MAIC_19840, MAIC_34050.
  Peptide <=> L-Proline. Peptide + H2O <=> L-Proline + Peptide (R00135, EC 3.4.11.5). Catalysed by proline iminopeptidase: MAIC_40340.
  L-Asparagine <=> L-Aspartate. L-Asparagine + H2O <=> L-Aspartate + Ammonia (R00485, EC 3.5.1.1). Catalysed by L-asparaginase: ansA (MAIC_24660).
  L-Asparagine <=> L-Aspartate. ATP + L-Aspartate + L-Glutamine + H2O <=> AMP + Diphosphate + L-Asparagine + L-Glutamate (R00578, EC 6.3.5.4). Catalysed by asparagine synthase (glutamine-hydrolysing): asnB_1 (MAIC_19110), asnB_2 (MAIC_33450).
  ITP <=> IMP. ITP + H2O <=> IMP + Diphosphate (R00720, EC 3.6.1.66). Catalysed by XTP/dITP diphosphohydrolase: rdgB; XTP/dITP diphosphohydrolase: rdgB, mazG.
  ITP <=> IDP. ATP + IDP <=> ADP + ITP (R00722, EC 2.7.4.6). Catalysed by nucleoside-diphosphate kinase: ndk.
  Ethanol <=> Acetaldehyde. Ethanol + NADP+ <=> Acetaldehyde + NADPH + H+ (R00746, EC 1.1.1.2). Catalysed by alcohol dehydrogenase (NADP+): adhC2 (MAIC_17060).
  Ethanol <=> Acetaldehyde. Ethanol + NAD+ <=> Acetaldehyde + NADH + H+ (R00754, EC 1.1.1.1). Catalysed by alcohol dehydrogenase: MAIC_51860; S-(hydroxymethyl)glutathione dehydrogenase / alcohol dehydrogenase: MAIC_06450; alcohol dehydrogenase, propanol-preferring: MAIC_10890, adhA, MAIC_42020.
  D-Sorbitol <=> D-Fructose. D-Sorbitol + NAD+ <=> D-Fructose + NADH + H+ (R00875, EC 1.1.1.14). Catalysed by L-iditol 2-dehydrogenase: MAIC_27920, MAIC_41220, MAIC_52500.

The pathway described above: Metabolic pathways - Mycolicibacterium aichiense
KEGG pathway maic01100
